MetaCyc:L-tyrosine degradation I in an organism or community that the file does not name
Subsystem of Model Exported from COBRA Toolbox (emilpaulitz/PCM), a genome-scale metabolic model of an organism or community that the file does not name. It holds 11 reactions and 6 genes.

- alpha-Ketoglutarate, 2-Oxoglutarate + H+, proton + L-Tyrosine + 0.00417876 prot_P0DI07 → Glutamate + 3-(4-Hydroxyphenyl)pyruvate in the chloroplast. L-tyrosine:2-oxoglutarate aminotransferase (EC 2.6.1.1, 2.6.1.9), encoded by At1g71920.
- Glutamate + 3-(4-Hydroxyphenyl)pyruvate + 0.0225682 prot_P0DI07 → alpha-Ketoglutarate, 2-Oxoglutarate + H+, proton + L-Tyrosine in the chloroplast. L-tyrosine:2-oxoglutarate aminotransferase (reversible) (EC 2.6.1.1, 2.6.1.9), encoded by At1g71920.
- alpha-Ketoglutarate, 2-Oxoglutarate + H+, proton + L-Tyrosine + 0.00456989 prot_Q9SIE1 → Glutamate + 3-(4-Hydroxyphenyl)pyruvate in the chloroplast. L-tyrosine:2-oxoglutarate aminotransferase (EC 2.6.1.1, 2.6.1.9), encoded by At2g22250.
- Glutamate + 3-(4-Hydroxyphenyl)pyruvate + 0.0246806 prot_Q9SIE1 → alpha-Ketoglutarate, 2-Oxoglutarate + H+, proton + L-Tyrosine in the chloroplast. L-tyrosine:2-oxoglutarate aminotransferase (reversible) (EC 2.6.1.1, 2.6.1.9), encoded by At2g22250.
- alpha-Ketoglutarate, 2-Oxoglutarate + H+, proton + L-Tyrosine + 0.00446514 prot_P46248 → Glutamate + 3-(4-Hydroxyphenyl)pyruvate in the chloroplast. L-tyrosine:2-oxoglutarate aminotransferase (EC 2.6.1.1, 2.6.1.9), encoded by At4g31990.
- Glutamate + 3-(4-Hydroxyphenyl)pyruvate + 0.0241149 prot_P46248 → alpha-Ketoglutarate, 2-Oxoglutarate + H+, proton + L-Tyrosine in the chloroplast. L-tyrosine:2-oxoglutarate aminotransferase (reversible) (EC 2.6.1.1, 2.6.1.9), encoded by At4g31990.
- alpha-Ketoglutarate, 2-Oxoglutarate + H+, proton + L-Tyrosine + 0.00417876 prot_B9DHD3 → Glutamate + 3-(4-Hydroxyphenyl)pyruvate in the chloroplast. L-tyrosine:2-oxoglutarate aminotransferase (EC 2.6.1.1, 2.6.1.9), encoded by At5g10330.
- Glutamate + 3-(4-Hydroxyphenyl)pyruvate + 0.0225682 prot_B9DHD3 → alpha-Ketoglutarate, 2-Oxoglutarate + H+, proton + L-Tyrosine in the chloroplast. L-tyrosine:2-oxoglutarate aminotransferase (reversible) (EC 2.6.1.1, 2.6.1.9), encoded by At5g10330.
- alpha-Ketoglutarate, 2-Oxoglutarate + H+, proton + L-Tyrosine + 0.00438656 prot_P46644 → Glutamate + 3-(4-Hydroxyphenyl)pyruvate in the chloroplast. L-tyrosine:2-oxoglutarate aminotransferase (EC 2.6.1.1, 2.6.1.9), encoded by At5g11520.
- Glutamate + 3-(4-Hydroxyphenyl)pyruvate + 0.0236905 prot_P46644 → alpha-Ketoglutarate, 2-Oxoglutarate + H+, proton + L-Tyrosine in the chloroplast. L-tyrosine:2-oxoglutarate aminotransferase (reversible) (EC 2.6.1.1, 2.6.1.9), encoded by At5g11520.
- O2, oxygen + 3-(4-Hydroxyphenyl)pyruvate + 7.53333 prot_P93836 → Homogentisate + CO2, carbon dioxide in the chloroplast. 4-hydroxyphenylpyruvate:oxygen oxidoreductase (hydroxylating,decarboxylating); 1.13.11.27, encoded by At1g06570.

Genes: At1g71920, At2g22250, At4g31990, At5g10330, At5g11520, At1g06570